One subsystem of AGORA2 Staphylococcus epidermidis VCU041, a genome-scale metabolic model of Staphylococcus epidermidis VCU041, version 2.01: 3 reactions and 3 genes.

1. D-arabino-3-Hexulose 6-phosphate formaldehyde-lyase, EC 4.1.2.43
   formaldehyde + D-ribulose 5-phosphate(2-) <=> D-arabino-6-Phospho-hex-3-ulose  (cytosol)
   Genes: SEVCU041_RS06225

2. 6-phospho-3-hexuloisomerase, EC 5.3.1.27
   D-arabino-6-Phospho-hex-3-ulose <=> D-Fructose 6-phosphate  (cytosol)
   Genes: SEVCU041_RS06230

3. 5,10-Methylenetetrahydromethanopterin: NADP+ Oxidoreductase
   5,10-Methylenetetrahydromethanopterin + NADP+ <=> 5,10-Methenyl-5,6,7,8-tetrahydromethanopterin + NADPH  (cytosol)
   Genes: WP_002438089.1

Subsystem: Methane metabolism